A KEGG organism pathway
Organism: Mus musculus (house mouse) (Eukaryotes > Animals > Mammals > Rodents) (part 12 of 15)

Further reactions:
  UDP-alpha-D-galactose <=> Lactose. UDP-alpha-D-galactose + D-Glucose <=> UDP + Lactose (R00503, EC 2.4.1.22). Catalysed by alpha-lactalbumin: Lalba (16770); beta-1,4-galactosyltransferase 1: B4galt1; beta-1,4-galactosyltransferase 2: B4galt2.
  Lactose <=> alpha-D-Glucose + D-Galactose. Lactose + H2O <=> alpha-D-Glucose + D-Galactose (R01678, EC 3.2.1.108, 3.2.1.23). Catalysed by lactase-phlorizin hydrolase: Lct (226413); beta-galactosidase: Glb1.
  Raffinose <=> Sucrose. Raffinose + H2O <=> D-Galactose + Sucrose (R01103, EC 3.2.1.22). Catalysed by alpha-galactosidase: Gla (11605).
  Melibiose <=> D-Glucose. Melibiose + H2O <=> D-Galactose + D-Glucose (R01101, EC 3.2.1.22). Catalysed by alpha-galactosidase: Gla.
  D-Gal alpha 1->6D-Gal alpha 1->6D-Glucose <=> D-Galactose. D-Gal alpha 1->6D-Gal alpha 1->6D-Glucose + H2O <=> D-Galactose + Melibiose (R05549, EC 3.2.1.22). Catalysed by alpha-galactosidase: Gla.
  Raffinose <=> Stachyose. Stachyose + H2O <=> Raffinose + D-Galactose (R03634, EC 3.2.1.22). Catalysed by alpha-galactosidase: Gla.
  1-Alkyl-2-acylglycerol <=> 1-Alkyl-2-acylglycerophosphoethanolamine. CDP-ethanolamine + 1-Alkyl-2-acylglycerol <=> CMP + 1-Alkyl-2-acylglycerophosphoethanolamine (R06364, EC 2.7.8.1). Catalysed by ethanolaminephosphotransferase: Selenoi; choline/ethanolamine phosphotransferase: Cept1.
  sn-Glycerol 3-phosphate <=> Glycerone phosphate. sn-Glycerol 3-phosphate + NAD+ <=> Glycerone phosphate + NADH + H+ (R00842, EC 1.1.1.8). Catalysed by glycerol-3-phosphate dehydrogenase (NAD+): Gpd1 (14555), Gpd1l (333433).
  sn-Glycerol 3-phosphate <=> Glycerol. ATP + Glycerol <=> ADP + sn-Glycerol 3-phosphate (R00847, EC 2.7.1.30). Catalysed by glycerol kinase: Gykl1 (14625), Gk2 (14626), Gk (14933).
  sn-Glycerol 3-phosphate <=> Glycerone phosphate. sn-Glycerol 3-phosphate + FAD <=> Glycerone phosphate + FADH2 (R00848, EC 1.1.5.3). Catalysed by glycerol-3-phosphate dehydrogenase: Gpd2 (14571).
  Acylglycerone phosphate <=> O-Alkylglycerone phosphate. Acylglycerone phosphate + Long-chain alcohol <=> O-Alkylglycerone phosphate + Long-chain acid anion (R04311, EC 2.5.1.26). Catalysed by alkyldihydroxyacetonephosphate synthase: Agps (228061).
  1-Alkyl-2-acetyl-sn-glycerol <=> 2-Acetyl-1-alkyl-sn-glycero-3-phosphocholine. CDP-choline + 1-Alkyl-2-acetyl-sn-glycerol <=> CMP + 2-Acetyl-1-alkyl-sn-glycero-3-phosphocholine (R04321, EC 2.7.8.2). Catalysed by diacylglycerol cholinephosphotransferase: Chpt1; choline/ethanolamine phosphotransferase: Cept1.
  2-Acetyl-1-alkyl-sn-glycero-3-phosphocholine <=> 1-Organyl-2-lyso-sn-glycero-3-phosphocholine. Acetyl-CoA + 1-Organyl-2-lyso-sn-glycero-3-phosphocholine <=> CoA + 2-Acetyl-1-alkyl-sn-glycero-3-phosphocholine (R03437, EC 2.3.1.67). Catalysed by lysophosphatidylcholine acyltransferase / lyso-PAF acetyltransferase: Lpcat1 (210992), Lpcat2 (270084), Lpcat2b (70902); lysophospholipid acyltransferase: Lpcat4 (99010).
  1-Organyl-2-lyso-sn-glycero-3-phosphocholine <=> 1-Radyl-2-acyl-sn-glycero-3-phosphocholine. Acyl-CoA + 1-Organyl-2-lyso-sn-glycero-3-phosphocholine <=> CoA + 1-Radyl-2-acyl-sn-glycero-3-phosphocholine (R03438, EC 2.3.1.23). Catalysed by lysophosphatidylcholine acyltransferase / lyso-PAF acetyltransferase: Lpcat1, Lpcat2, Lpcat2b.
  1-Organyl-2-lyso-sn-glycero-3-phosphocholine <=> 1-Radyl-2-acyl-sn-glycero-3-phosphocholine. 1-Radyl-2-acyl-sn-glycero-3-phosphocholine + H2O <=> 1-Organyl-2-lyso-sn-glycero-3-phosphocholine + Carboxylate (R07387, EC 3.1.1.4). Catalysed by secretory phospholipase A2: Pla2g1b, Pla2g2a, Pla2g2c, Pla2g2d, Pla2g5, Pla2g3, Pla2g10, Pla2g2e, Pla2g2f, Pla2g12a, Pla2g12b; phospholipase B1, membrane-associated: Plb1; cytosolic phospholipase A2: Pla2g4a, Pla2g4b, Pla2g4c, Pla2g4f, Pla2g4e, Pla2g4d; calcium-independent phospholipase A2: Pla2g6; HRAS-like suppressor 3: Plaat3.
  2-Acetyl-1-alkyl-sn-glycero-3-phosphocholine <=> 1-Organyl-2-lyso-sn-glycero-3-phosphocholine. 2-Acetyl-1-alkyl-sn-glycero-3-phosphocholine + H2O <=> 1-Organyl-2-lyso-sn-glycero-3-phosphocholine + Acetate (R04452, EC 3.1.1.47). Catalysed by platelet-activating factor acetylhydrolase: Pafah2 (100163), Pla2g7 (27226); platelet-activating factor acetylhydrolase IB subunit alpha: Pafah1b1 (18472); platelet-activating factor acetylhydrolase IB subunit beta/gamma: Pafah1b2 (18475), Pafah1b3 (18476).
  1,2-Diacyl-sn-glycerol <=> Phosphatidate. ATP + 1,2-Diacyl-sn-glycerol <=> ADP + Phosphatidate (R02240, EC 2.7.1.107). Catalysed by diacylglycerol kinase (ATP): Dgkz (104418), Dgkg (110197), Dgkq (110524), Dgka (13139), Dgkb (217480), Dgkd (227333), Dgki (320127), Dgkk (331374), Dgkh (380921), Dgke (56077).
  N-Acetyl-D-glucosamine 6-phosphate <=> D-Glucosamine 6-phosphate. N-Acetyl-D-glucosamine 6-phosphate + H2O <=> D-Glucosamine 6-phosphate + Acetate (R02059, EC 3.5.1.25). Catalysed by N-acetylglucosamine-6-phosphate deacetylase: Amdhd2 (245847).
  cis-4-Hydroxy-D-proline <=> 1-Pyrroline-4-hydroxy-2-carboxylate. cis-4-Hydroxy-D-proline + Oxygen <=> 1-Pyrroline-4-hydroxy-2-carboxylate + Hydrogen peroxide (R04221, EC 1.4.3.3). Catalysed by D-amino-acid oxidase: Dao.
  3-(Methylthio)propanoate <=> 1,2-Dihydroxy-5-(methylthio)pent-1-en-3-one. 1,2-Dihydroxy-5-(methylthio)pent-1-en-3-one + Oxygen <=> 3-(Methylthio)propanoate + Formate + CO (R07363, EC 1.13.11.53). Catalysed by 1,2-dihydroxy-3-keto-5-methylthiopentene dioxygenase: Adi1.
  Ethylene oxide <=> Ethylene glycol. Ethylene oxide + H2O <=> Ethylene glycol (R05842, EC 3.3.2.10). Catalysed by soluble epoxide hydrolase / lipid-phosphate phosphatase: Ephx2 (13850).
  Phytic acid <=> 1-Diphosinositol pentakisphosphate. ATP + Phytic acid <=> ADP + 1-Diphosinositol pentakisphosphate (R05799, EC 2.7.4.24). Catalysed by inositol-hexakisphosphate/diphosphoinositol-pentakisphosphate 1-kinase: Ppip5k2 (227399), Ppip5k1 (327655).
  1-Diphosinositol pentakisphosphate <=> 1D-myo-Inositol 1,5-bis(diphosphate) 2,3,4,6-tetrakisphosphate. ATP + 1-Diphosinositol pentakisphosphate <=> ADP + 1D-myo-Inositol 1,5-bis(diphosphate) 2,3,4,6-tetrakisphosphate (R10548, EC 2.7.4.21). Catalysed by inositol-hexakisphosphate 5-kinase: Ip6k3 (271424), Ip6k1 (27399), Ip6k2 (76500).
  Phytic acid <=> 5-PP-InsP5. ATP + Phytic acid <=> ADP + 5-PP-InsP5 (R09087, EC 2.7.4.21). Catalysed by inositol-hexakisphosphate 5-kinase: Ip6k3, Ip6k1, Ip6k2.
  5-PP-InsP5 <=> 1D-myo-Inositol 1,5-bis(diphosphate) 2,3,4,6-tetrakisphosphate. ATP + 5-PP-InsP5 <=> ADP + 1D-myo-Inositol 1,5-bis(diphosphate) 2,3,4,6-tetrakisphosphate (R08964, EC 2.7.4.24). Catalysed by inositol-hexakisphosphate/diphosphoinositol-pentakisphosphate 1-kinase: Ppip5k2, Ppip5k1.
  Calcidiol <=> Secalciferol. Calcidiol + 2 Reduced adrenal ferredoxin + 2 H+ + Oxygen <=> Secalciferol + 2 Oxidized adrenal ferredoxin + H2O (R09516, EC 1.14.15.16). Catalysed by vitamin D3 24-hydroxylase: Cyp24a1 (13081).
  Calcitriol <=> Calcitetrol. Calcitriol + 2 Reduced adrenal ferredoxin + 2 H+ + Oxygen <=> Calcitetrol + 2 Oxidized adrenal ferredoxin + H2O (R09515, EC 1.14.15.16). Catalysed by vitamin D3 24-hydroxylase: Cyp24a1.
  1-Acylglycerol <=> 1-Acyl-sn-glycerol 3-phosphate. ATP + 1-Acylglycerol <=> ADP + 1-Acyl-sn-glycerol 3-phosphate (R02757, EC 2.7.1.94). Catalysed by acylglycerol kinase: Agk (69923).
  1-Acylglycerol <=> 1,2-Diacyl-sn-glycerol. Acyl-CoA + 1-Acylglycerol <=> CoA + 1,2-Diacyl-sn-glycerol (R03755, EC 2.3.1.22). Catalysed by 2-acylglycerol O-acyltransferase 2: Mogat2 (233549); 2-acylglycerol O-acyltransferase 1: Mogat1 (68393).
  1-Acylglycerol <=> 1,2-Diacyl-sn-glycerol. 2,3-Dehydroacyl-CoA + 1-Acylglycerol <=> CoA + 1,2-Diacyl-sn-glycerol (R03756, EC 2.3.1.22). Catalysed by 2-acylglycerol O-acyltransferase 2: Mogat2; 2-acylglycerol O-acyltransferase 1: Mogat1.
  Lactosylceramide <=> Globotriaosylceramide. H2O + Globotriaosylceramide <=> D-Galactose + Lactosylceramide (R05961, EC 3.2.1.22). Catalysed by alpha-galactosidase: Gla.
  Globotriaosylceramide <=> Globoside. H2O + Globoside <=> N-Acetyl-D-galactosamine + Globotriaosylceramide (R05963, EC 3.2.1.52). Catalysed by hexosaminidase: Hexa, Hexb.
  Globoside <=> Galactosylgloboside. UDP-D-galactose + Globoside <=> UDP + Galactosylgloboside (R05964, EC 2.4.1.-). Catalysed by beta-1,3-galactosyltransferase 5: B3galt5.
  Galactosylgloboside <=> Monosialylgalactosylgloboside. CMP-N-acetylneuraminate + Galactosylgloboside <=> CMP + Monosialylgalactosylgloboside (R05967, EC 2.4.3.2). Catalysed by beta-galactoside alpha-2,3-sialyltransferase (sialyltransferase 4A): St3gal1; beta-galactoside alpha-2,3-sialyltransferase (sialyltransferase 4B): St3gal2.
  Monosialylgalactosylgloboside <=> V3(NeuAc)2-Gb5Cer. Monosialylgalactosylgloboside + CMP-N-acetylneuraminate <=> V3(NeuAc)2-Gb5Cer + CMP (R13175, EC 2.4.3.8). Catalysed by alpha-N-acetylneuraminate alpha-2,8-sialyltransferase (sialyltransferase 8A): St8sia1.
  Globoside <=> IV4-alpha-Gal-Gb4Cer. UDP-D-galactose + Globoside <=> UDP + IV4-alpha-Gal-Gb4Cer (R11376, EC 2.4.1.228). Catalysed by lactosylceramide 4-alpha-galactosyltransferase: A4galt.
  IV4-alpha-Gal-Gb4Cer <=> NORint. UDP-N-acetyl-D-galactosamine + IV4-alpha-Gal-Gb4Cer <=> UDP + NORint (R11379, EC 2.4.1.79). Catalysed by galactosylgalactosylglucosylceramide beta-D-acetylgalactosaminyltransferase: B3galnt1.
  NORint <=> NOR2 antigen. UDP-D-galactose + NORint <=> UDP + NOR2 antigen (R11377, EC 2.4.1.228). Catalysed by lactosylceramide 4-alpha-galactosyltransferase: A4galt.
  Lactosylceramide <=> iGb3-Cer. UDP-D-galactose + Lactosylceramide <=> UDP + iGb3-Cer (R11320, EC 2.4.1.87). Catalysed by alpha-1,3-galactosyltransferase 2: A3galt2 (215493).
  GM3 <=> GM2. UDP-N-acetyl-D-galactosamine + GM3 <=> UDP + GM2 (R05939, EC 2.4.1.92). Catalysed by (N-Acetylneuraminyl)-galactosylglucosylceramide N-acetylgalactosaminyltransferase: B4galnt1 (14421).
  GM2 <=> GM1. UDP-D-galactose + GM2 <=> UDP + GM1 (R05941, EC 2.4.1.62). Catalysed by ganglioside galactosyltransferase: B3galt4 (54218).
  GM1 <=> GD1a. CMP-N-acetylneuraminate + GM1 <=> CMP + GD1a (R05942, EC 2.4.3.2). Catalysed by beta-galactoside alpha-2,3-sialyltransferase (sialyltransferase 4A): St3gal1; beta-galactoside alpha-2,3-sialyltransferase (sialyltransferase 4B): St3gal2.
  GD1a <=> GT1a. CMP-N-acetylneuraminate + GD1a <=> CMP + GT1a (R05943, EC 2.4.3.-). Catalysed by alpha-N-acetyl-neuraminate alpha-2,8-sialyltransferase (sialyltransferase 8E): St8sia5.
  GM2 <=> GM1. GM1 + H2O <=> GM2 + D-Galactose (R06010, EC 3.2.1.23). Catalysed by beta-galactosidase: Glb1.
  GM3 <=> GM2. GM2 + H2O <=> GM3 + N-Acetyl-D-galactosamine (R06004, EC 3.2.1.52). Catalysed by hexosaminidase: Hexa, Hexb.
  GD3 <=> GD2. UDP-N-acetyl-D-galactosamine + GD3 <=> UDP + GD2 (R05946, EC 2.4.1.92). Catalysed by (N-Acetylneuraminyl)-galactosylglucosylceramide N-acetylgalactosaminyltransferase: B4galnt1.
  GD2 <=> GD1b. UDP-D-galactose + GD2 <=> UDP + GD1b (R05948, EC 2.4.1.62). Catalysed by ganglioside galactosyltransferase: B3galt4.
  GD1b <=> GT1b. CMP-N-acetylneuraminate + GD1b <=> CMP + GT1b (R05949, EC 2.4.3.2). Catalysed by beta-galactoside alpha-2,3-sialyltransferase (sialyltransferase 4A): St3gal1; beta-galactoside alpha-2,3-sialyltransferase (sialyltransferase 4B): St3gal2.
  GT1b <=> GQ1b. CMP-N-acetylneuraminate + GT1b <=> CMP + GQ1b (R05950, EC 2.4.99.-). Catalysed by alpha-N-acetyl-neuraminate alpha-2,8-sialyltransferase (sialyltransferase 8E): St8sia5.
  GT3 <=> GT2. UDP-N-acetyl-D-galactosamine + GT3 <=> UDP + GT2 (R05952, EC 2.4.1.92). Catalysed by (N-Acetylneuraminyl)-galactosylglucosylceramide N-acetylgalactosaminyltransferase: B4galnt1.
  GT2 <=> GT1c. UDP-D-galactose + GT2 <=> UDP + GT1c (R05953, EC 2.4.1.62). Catalysed by ganglioside galactosyltransferase: B3galt4.
  Choline phosphate <=> Choline. Choline phosphate + H2O <=> Choline + Orthophosphate (R06871, EC 3.1.3.75). Catalysed by phosphoethanolamine/phosphocholine phosphatase: Phospho1 (237928).
  Phosphatidylethanolamine <=> Phosphatidate. Phosphatidylethanolamine + H2O <=> Ethanolamine + Phosphatidate (R02051, EC 3.1.4.4). Catalysed by phospholipase D1/2: Pld1, Pld2; phospholipase D3/4: Pld4, Pld3.
  Phosphatidylethanolamine <=> Phosphatidylserine. Phosphatidylethanolamine + L-Serine <=> Phosphatidylserine + Ethanolamine (R07376, EC 2.7.8.29). Catalysed by phosphatidylserine synthase 2: Ptdss2 (27388).
  CDP-diacylglycerol <=> Phosphatidylglycerophosphate. CDP-diacylglycerol + sn-Glycerol 3-phosphate <=> CMP + Phosphatidylglycerophosphate (R01801, EC 2.7.8.5). Catalysed by CDP-diacylglycerol---glycerol-3-phosphate 3-phosphatidyltransferase: Pgs1 (74451).
  CDP-diacylglycerol + Phosphatidylglycerol <=> Cardiolipin. Phosphatidylglycerol + CDP-diacylglycerol <=> Cardiolipin + CMP (R02030, EC 2.7.8.41). Catalysed by cardiolipin synthase (CMP-forming): Crls1 (66586).
  D-Glucose 6-phosphate <=> D-Glucose. ATP + D-Glucose <=> ADP + D-Glucose 6-phosphate (R00299, EC 2.7.1.1, 2.7.1.2). Catalysed by hexokinase: Hk1, Hk2, Hk3, Hkdc1; glucokinase: Gck.
  D-Glucose 6-phosphate <=> D-Glucose. D-Glucose 6-phosphate + H2O <=> D-Glucose + Orthophosphate (R00303, EC 3.1.3.9). Catalysed by glucose-6-phosphatase: G6pc1, G6pc2, G6pc3.
  D-Glucose 6-phosphate <=> D-Fructose 6-phosphate (R00771, EC 5.3.1.9). Catalysed by glucose-6-phosphate isomerase: Gpi1.
  D-Glucose 6-phosphate <=> 1D-myo-Inositol 3-phosphate (R07324, EC 5.5.1.4). Catalysed by myo-inositol-1-phosphate synthase: Isyna1 (71780).
  D-Ornithine <=> 5-Amino-2-oxopentanoic acid. D-Ornithine + H2O + Oxygen <=> 5-Amino-2-oxopentanoic acid + Ammonia + Hydrogen peroxide (R02457, EC 1.4.3.3). Catalysed by D-amino-acid oxidase: Dao.
  Lactosylceramide <=> Glucosylceramide. Lactosylceramide + H2O <=> Glucosylceramide + D-Galactose (R03355, EC 3.2.1.23). Catalysed by beta-galactosidase: Glb1.
  Lactosylceramide <=> GA2. UDP-N-acetyl-D-galactosamine + Lactosylceramide <=> UDP + GA2 (R05938, EC 2.4.1.92). Catalysed by (N-Acetylneuraminyl)-galactosylglucosylceramide N-acetylgalactosaminyltransferase: B4galnt1.
  GA2 <=> Asialo-GM1. UDP-D-galactose + GA2 <=> UDP + Asialo-GM1 (R05956, EC 2.4.1.62). Catalysed by ganglioside galactosyltransferase: B3galt4.
  Asialo-GM1 <=> GM1b. CMP-N-acetylneuraminate + Asialo-GM1 <=> CMP + GM1b (R05957, EC 2.4.3.2). Catalysed by beta-galactoside alpha-2,3-sialyltransferase (sialyltransferase 4A): St3gal1; beta-galactoside alpha-2,3-sialyltransferase (sialyltransferase 4B): St3gal2.
  GM1b <=> GD1c. CMP-N-acetylneuraminate + GM1b <=> CMP + GD1c (R05958). Catalysed by alpha-N-acetyl-neuraminate alpha-2,8-sialyltransferase (sialyltransferase 8E): St8sia5.
  Lactosylceramide <=> Lactosylceramide sulfate. 3'-Phosphoadenylyl sulfate + Lactosylceramide <=> Adenosine 3',5'-bisphosphate + Lactosylceramide sulfate (R12960, EC 2.8.2.11). Catalysed by galactosylceramide sulfotransferase: Gal3st1.
  Lactosylceramide sulfate <=> Gangliotriaosylceramide-II3 sulfate. UDP-N-acetyl-D-galactosamine + Lactosylceramide sulfate <=> UDP + Gangliotriaosylceramide-II3 sulfate (R12962, EC 2.4.1.92). Catalysed by (N-Acetylneuraminyl)-galactosylglucosylceramide N-acetylgalactosaminyltransferase: B4galnt1.
  Lactosylceramide sulfate <=> Gangliotriaosylceramide-II3 sulfate. Gangliotriaosylceramide-II3 sulfate + H2O <=> Lactosylceramide sulfate + N-Acetyl-D-galactosamine (R12963, EC 3.2.1.52). Catalysed by hexosaminidase: Hexa, Hexb.
  Lactosylceramide <=> Lactosylceramide sulfate. Lactosylceramide sulfate + H2O <=> Lactosylceramide + Sulfate (R12961, EC 3.1.6.8). Catalysed by arylsulfatase A: Arsa.
  Glutathione <=> Cys-Gly. Glutathione + H2O <=> Cys-Gly + L-Glutamate (R00494, EC 3.4.19.13). Catalysed by gamma-glutamyltranspeptidase / glutathione hydrolase: Ggt7 (207182), Ggt6 (71522); gamma-glutamyltranspeptidase / glutathione hydrolase / leukotriene-C4 hydrolase: Ggt1 (14598), Ggt5 (23887).
  Cys-Gly <=> Glycine + L-Cysteine. Cys-Gly + H2O <=> L-Cysteine + Glycine (R00899, EC 3.4.11.1, 3.4.11.2). Catalysed by aminopeptidase N: Anpep (16790); cytosol aminopeptidase: Lap3 (66988).
  Glutathione <=> (5-L-Glutamyl)-L-amino acid. Glutathione + L-Amino acid <=> Cys-Gly + (5-L-Glutamyl)-L-amino acid (R01262, EC 2.3.2.2). Catalysed by gamma-glutamyltranspeptidase / glutathione hydrolase: Ggt7, Ggt6; gamma-glutamyltranspeptidase / glutathione hydrolase / leukotriene-C4 hydrolase: Ggt1, Ggt5.
  (5-L-Glutamyl)-L-amino acid <=> 5-Oxoproline. (5-L-Glutamyl)-L-amino acid <=> 5-Oxoproline + L-Amino acid (R03749, EC 4.3.2.9). Catalysed by gamma-glutamylcyclotransferase: Ggct.
  Glutathione <=> R-S-Glutathione. RX + Glutathione <=> Halide + R-S-Glutathione (R03522, EC 2.5.1.18). Catalysed by glutathione S-transferase: Gsta13 (100042295), Gsta5 (100042314), Gstt3 (103140), Gsta1 (14857), Gsta2 (14858), Gsta3 (14859), Gsta4 (14860), Gstm1 (14862), Gstm2 (14863), Gstm3 (14864), Gstm4 (14865), Gstm5 (14866), Gstm6 (14867), Gstt1 (14871), Gstt2 (14872), Gsto1 (14873), Mgst2 (211666), Mgst1 (56615), Mgst3 (66447), Gsto2 (68214), Gstm7 (68312), Gstt4 (75886); prostaglandin-H2 D-isomerase / glutathione transferase: Hpgds (54486); glutathione S-transferase kappa 1: Gstk1 (76263); glutathione S-transferase P: Gstp-ps (100042625), Gstp2 (14869), Gstp1 (14870), Gstp3 (225884); glutathione transferase: Lancl1 (14768).
  R-S-Glutathione <=> R-S-Cysteinylglycine. R-S-Glutathione + H2O <=> R-S-Cysteinylglycine + L-Glutamate (R03916, EC 2.3.2.2). Catalysed by gamma-glutamyltranspeptidase / glutathione hydrolase: Ggt7, Ggt6; gamma-glutamyltranspeptidase / glutathione hydrolase / leukotriene-C4 hydrolase: Ggt1, Ggt5.
  R-S-Cysteinylglycine <=> S-Substituted L-cysteine. R-S-Cysteinylglycine + H2O <=> S-Substituted L-cysteine + Glycine (R04951, EC 3.4.11.1, 3.4.11.2). Catalysed by aminopeptidase N: Anpep; cytosol aminopeptidase: Lap3.
  S-Substituted L-cysteine <=> S-Substituted N-acetyl-L-cysteine. Acetyl-CoA + S-Substituted L-cysteine <=> CoA + S-Substituted N-acetyl-L-cysteine (R04950, EC 2.3.1.80). Catalysed by N-acetyltransferase 8: Nat8f7 (100043497), Nat8f6 (100504710), Nat8f1 (66116), Nat8 (68396), Nat8f5 (69049), Nat8f2 (93673), Nat8f3 (93674).
  Glutathione disulfide <=> Glutathione. 2 Glutathione + NADP+ <=> Glutathione disulfide + NADPH + H+ (R00115, EC 1.8.1.7). Catalysed by glutathione reductase (NADPH): Gsr (14782).
  Glutathione <=> 5-Oxoproline + Cys-Gly. Glutathione <=> Cys-Gly + 5-Oxoproline (R11861, EC 4.3.2.7). Catalysed by glutathione-specific gamma-glutamylcyclotransferase: Chac2 (68044), Chac1 (69065).
  Glutathione disulfide <=> Glutathione. Hydrogen peroxide + 2 Glutathione <=> Glutathione disulfide + 2 H2O (R00274, EC 1.11.1.9). Catalysed by glutathione peroxidase: Gpx1 (14775), Gpx2 (14776), Gpx3 (14778), Gpx5 (14780), Gpx7 (67305), Gpx8 (69590), Gpx6 (75512).
  Glutathione disulfide <=> Glutathione. Insulin + 2 Glutathione <=> Reduced insulin + Glutathione disulfide (R02824, EC 1.8.4.2). Catalysed by protein-disulfide reductase (glutathione): Txndc12 (66073).
  Glutathione disulfide <=> Glutathione. Lipid hydroperoxide + 2 Glutathione <=> Lipid + Glutathione disulfide + 2 H2O (R03167, EC 1.11.1.12). Catalysed by phospholipid-hydroperoxide glutathione peroxidase: Gpx4 (625249).
  Glutathione disulfide <=> Glutathione. Protein dithiol + Glutathione disulfide <=> Protein disulfide + 2 Glutathione (R03915, EC 1.8.4.2). Catalysed by protein-disulfide reductase (glutathione): Txndc12.
  Glutathione disulfide <=> Glutathione. 2 Glutathione + ROOH <=> Glutathione disulfide + H2O + ROH (R12578, EC 1.11.1.27). Catalysed by peroxiredoxin 6: Prdx6, Prdx6b.
  Lc4Cer <=> 3'-isoLM1. CMP-N-acetylneuraminate + Lc4Cer <=> CMP + 3'-isoLM1 (R06153, EC 2.4.3.6). Catalysed by N-acetyllactosaminide alpha-2,3-sialyltransferase (sialyltransferase 6): St3gal3 (20441); beta-galactoside alpha-2,3-sialyltransferase (sialyltransferase 4C): St3gal4 (20443).
  Lc4Cer <=> IV2Fuc-Lc4Cer. GDP-L-fucose + Lc4Cer <=> GDP + IV2Fuc-Lc4Cer (R06156, EC 2.4.1.69). Catalysed by galactoside 2-L-fucosyltransferase 1/2: Fut1 (14343), Fut2 (14344), Fut2b (56546).
  IV2Fuc-Lc4Cer <=> Type IB glycolipid. UDP-D-galactose + IV2Fuc-Lc4Cer <=> UDP + Type IB glycolipid (R06168, EC 2.4.1.37). Catalysed by histo-blood group ABO system transferase: Abo (80908).
  Lc4Cer <=> (Gal)3 (Glc)1 (GlcNAc)1 (Cer)1. UDP-D-galactose + Lc4Cer <=> UDP + G00038 (R06169, EC 2.4.1.87). Catalysed by N-acetyllactosaminide 3-alpha-galactosyltransferase: Ggta1 (14594).
  (Gal)3 (Glc)1 (GlcNAc)1 (Cer)1 <=> Type IB glycolipid. GDP-L-fucose + G00038 <=> GDP + Type IB glycolipid (R06170, EC 2.4.1.69). Catalysed by galactoside 2-L-fucosyltransferase 1/2: Fut1, Fut2, Fut2b.
  Paragloboside <=> nLc5Cer. UDP-N-acetyl-D-glucosamine + Paragloboside <=> UDP + nLc5Cer (R05975, EC 2.4.1.149). Catalysed by N-acetyllactosaminide beta-1,3-N-acetylglucosaminyltransferase: B3gnt2 (53625); beta-1,3-N-acetylglucosaminyltransferase 3: B3gnt3 (72297); beta-1,3-N-acetylglucosaminyltransferase 4: B3gnt4 (231727).
  nLc5Cer <=> nLc6Cer. UDP-D-galactose + nLc5Cer <=> UDP + nLc6Cer (R06033, EC 2.4.1.-). Catalysed by beta-1,4-galactosyltransferase 1: B4galt1; beta-1,4-galactosyltransferase 3: B4galt3; beta-1,4-galactosyltransferase 4: B4galt4.
  nLc6Cer <=> (Gal)3 (Glc)1 (GlcNAc)3 (Cer)1. UDP-N-acetyl-D-glucosamine + nLc6Cer <=> UDP + G00077 (R06189, EC 2.4.1.150). Catalysed by N-acetyllactosaminide beta-1,6-N-acetylglucosaminyltransferase: Gcnt2 (14538).
  Paragloboside <=> IV3Gala-nLc4-Cer. UDP-D-galactose + Paragloboside <=> UDP + IV3Gala-nLc4-Cer (R05978, EC 2.4.1.87). Catalysed by N-acetyllactosaminide 3-alpha-galactosyltransferase: Ggta1.
  IV3Gala-nLc4-Cer <=> Type II B antigen. GDP-L-fucose + IV3Gala-nLc4-Cer <=> GDP + Type II B antigen (R06027, EC 2.4.1.-). Catalysed by galactoside 2-L-fucosyltransferase 1/2: Fut1, Fut2, Fut2b.
  Paragloboside <=> IV2Fuc-nLc4Cer. GDP-L-fucose + Paragloboside <=> GDP + IV2Fuc-nLc4Cer (R06024, EC 2.4.1.69). Catalysed by galactoside 2-L-fucosyltransferase 1/2: Fut1, Fut2, Fut2b.
  IV2Fuc-nLc4Cer <=> Type II B antigen. UDP-D-galactose + IV2Fuc-nLc4Cer <=> UDP + Type II B antigen (R06029, EC 2.4.1.37). Catalysed by histo-blood group ABO system transferase: Abo.
  IV2Fuc-nLc4Cer <=> III3,IV2Fuc-nLc4Cer. GDP-L-fucose + IV2Fuc-nLc4Cer <=> GDP + III3,IV2Fuc-nLc4Cer (R06095, EC 2.4.1.152, 2.4.1.-). Catalysed by 4-galactosyl-N-acetylglucosaminide 3-alpha-L-fucosyltransferase: Fut9 (14348); galactoside alpha-1,3-fucosyltransferase 4: Fut4 (14345).
  Paragloboside <=> III3Fuc-nLc4Cer. GDP-L-fucose + Paragloboside <=> GDP + III3Fuc-nLc4Cer (R06025, EC 2.4.1.152, 2.4.1.-). Catalysed by 4-galactosyl-N-acetylglucosaminide 3-alpha-L-fucosyltransferase: Fut9; galactoside alpha-1,3-fucosyltransferase 4: Fut4.
  Paragloboside <=> IV4Gala-nLc4-Cer. UDP-D-galactose + Paragloboside <=> UDP + IV4Gala-nLc4-Cer (R11375, EC 2.4.1.228). Catalysed by lactosylceramide 4-alpha-galactosyltransferase: A4galt.
  Paragloboside <=> PX2. UDP-N-acetyl-D-galactosamine + Paragloboside <=> UDP + PX2 (R11378, EC 2.4.1.79). Catalysed by galactosylgalactosylglucosylceramide beta-D-acetylgalactosaminyltransferase: B3galnt1.
  L-Fucose <=> L-Fucono-1,5-lactone. L-Fucose + NAD+ <=> L-Fucono-1,5-lactone + NADH + H+ (R08926, EC 1.1.1.122). Catalysed by D-threo-aldose 1-dehydrogenase: Hsd17b14.
  Dolichyl diphosphate <=> Dolichyl phosphate. Dolichyl diphosphate + H2O <=> Dolichyl phosphate + Orthophosphate (R01004, EC 3.6.1.43). Catalysed by dolichyldiphosphatase: Dolpp1 (57170).
  Peptide <=> L-Proline. Peptide + H2O <=> L-Proline + Peptide (R00135, EC 3.4.11.5). Catalysed by cytosol aminopeptidase: Lap3.
  Pyridoxal <=> Pyridoxal phosphate. Pyridoxal phosphate + H2O <=> Pyridoxal + Orthophosphate (R00173, EC 3.1.3.74). Catalysed by pyridoxal phosphatase: Pdxp; pyridoxal phosphate phosphatase PHOSPHO2: Phospho2.
  P1,P3-Bis(5'-adenosyl) triphosphate <=> ADP. P1,P3-Bis(5'-adenosyl) triphosphate + H2O <=> ADP + AMP (R00187, EC 3.6.1.29). Catalysed by bis(5'-adenosyl)-triphosphatase: Fhit (14198); ectonucleotide pyrophosphatase/phosphodiesterase family member 4: Enpp4 (224794).
  4-Hydroxy-2-oxoglutarate <=> Glyoxylate. 4-Hydroxy-2-oxoglutarate <=> Pyruvate + Glyoxylate (R00470, EC 4.1.3.16). Catalysed by 4-hydroxy-2-oxoglutarate aldolase: Hoga1.
  L-Asparagine <=> L-Aspartate. L-Asparagine + H2O <=> L-Aspartate + Ammonia (R00485, EC 3.5.1.1). Catalysed by L-asparaginase / beta-aspartyl-peptidase: Asrgl1 (66514).
  L-Asparagine <=> L-Aspartate. ATP + L-Aspartate + L-Glutamine + H2O <=> AMP + Diphosphate + L-Asparagine + L-Glutamate (R00578, EC 6.3.5.4). Catalysed by asparagine synthase (glutamine-hydrolysing): Asns (27053).
  ITP <=> IDP. ITP + H2O <=> IDP + Orthophosphate (R00719, EC 3.6.1.5). Catalysed by apyrase: Entpd1, Entpd3, Entpd8.
  IDP <=> IMP. IDP + H2O <=> IMP + Orthophosphate (R00961, EC 3.6.1.5, 3.6.1.6, 3.6.1.64). Catalysed by apyrase: Entpd1, Entpd3, Entpd8; ectonucleoside triphosphate diphosphohydrolase 5/6: Entpd6, Entpd5; soluble calcium-activated nucleotidase 1: Cant1; ectonucleoside triphosphate diphosphohydrolase 4: Entpd4b, Entpd4; U8 snoRNA-decapping enzyme: Nudt16l2 (73532), Nudt16 (75686).
  ITP <=> IMP. ITP + H2O <=> IMP + Diphosphate (R00720, EC 3.6.1.66). Catalysed by XTP/dITP diphosphohydrolase: Itpa.
  ITP <=> IDP. ATP + IDP <=> ADP + ITP (R00722, EC 2.7.4.6). Catalysed by nucleoside-diphosphate kinase: Nme7, Nme1, Nme2, Nme6, Nme4, Nme3; adenylate/nucleoside-diphosphate kinase: Ak9.
  Ethanol <=> Acetaldehyde. Ethanol + NADP+ <=> Acetaldehyde + NADPH + H+ (R00746, EC 1.1.1.2). Catalysed by alcohol dehydrogenase (NADP+): Akr1a1.
  Ethanol <=> Acetaldehyde. Ethanol + NAD+ <=> Acetaldehyde + NADH + H+ (R00754, EC 1.1.1.1). Catalysed by S-(hydroxymethyl)glutathione dehydrogenase / alcohol dehydrogenase: Adh5; alcohol dehydrogenase 1/7: Adh1, Adh7; alcohol dehydrogenase 4: Adh4.
  D-Sorbitol <=> D-Fructose. D-Sorbitol + NAD+ <=> D-Fructose + NADH + H+ (R00875, EC 1.1.1.14). Catalysed by L-iditol 2-dehydrogenase: Sord.
  beta-Alanyl-L-arginine <=> beta-Alanine. ATP + L-Arginine + beta-Alanine <=> ADP + Orthophosphate + beta-Alanyl-L-arginine (R00912, EC 6.3.2.11). Catalysed by carnosine synthase: Carns1.
  P1,P4-Bis(5'-uridyl) tetraphosphate <=> UTP. P1,P4-Bis(5'-uridyl) tetraphosphate + H2O <=> UTP + UMP (R00969, EC 3.6.1.17). Catalysed by bis(5'-nucleosidyl)-tetraphosphatase: Nudt2.
  Dolichyl phosphate D-mannose <=> GDP-mannose + Dolichyl phosphate. GDP-mannose + Dolichyl phosphate <=> GDP + Dolichyl phosphate D-mannose (R01009, EC 2.4.1.83). Catalysed by dolichol-phosphate mannosyltransferase: Dpm1 (13480); dolichol phosphate-mannose biosynthesis regulatory protein: Dpm2; dolichol-phosphate mannosyltransferase subunit 3: Dpm3 (68563).
  D-Ribose <=> D-Ribose 5-phosphate. ATP + D-Ribose <=> ADP + D-Ribose 5-phosphate (R01051, EC 2.7.1.15). Catalysed by ribokinase: Rbks (71336).

Name of this pathway: Metabolic pathways - Mus musculus (house mouse)
KEGG pathway mmu01100
